262728.6 (emmamglass/PATHGENN): Streptomycin biosynthesis
Organism: Haemophilus influenzae R2866
3 reactions and 3 genes.
The model file names no subsystems; reactions are grouped by the subsystem or pathway that their identifiers have in BiGG, VMH, KEGG or MetaCyc, so a group may be only a fragment of its pathway.
Gene identifiers with a prefix, such as hip:CGSHiEE_07665, appear to be sequence matches in KEGG and can belong to other species.

1. Dtdp-Glucose 4,6-Dehydratase (rxn33182_c), EC 4.2.1.46
   dTDPglucose → dTDP-4-oxo-6-deoxy-D-glucose + H2O  (cytosol)
   Genes: hip:CGSHiEE_07665

2. Myo-Inositol-1(Or 4)-Monophosphatase (rxn28001_c), EC 3.1.3.25
   Inositol 3-phosphate + H2O → Phosphate + L-Inositol  (cytosol)
   Genes: hiz:R2866_1445

3. Hexokinase (rxn34232_c), EC 2.7.1.1, 2.7.1.2
   ATP + D-Glucose ⇌ ADP + H+ + D-glucose-6-phosphate  (cytosol)
   Genes: jas:FJQ89_01375